Path2Models BMID000000141671: Valine, leucine and isoleucine degradation
Organism: Streptococcus dysgalactiae subsp. equisimilis (strain GGS_124)
13 reactions and 10 genes.
The model assigns no subsystems; reactions are grouped by the KEGG pathway of their KEGG reaction, so a group may be only a fragment of its pathway. Arrows are two-way because the pipeline did not curate directions.

1. acetyl-CoA:acetoacetyl-CoA C-acetyltransferase (thioester-hydrolysing, carboxymethyl-forming), EC 2.3.3.10, 4.1.3.5
   H(+) + CoA + (3S)-3-hydroxy-3-methylglutaryl-CoA(5-) <=> acetoacetyl-CoA(4-) + H2O + acetyl-CoA(4-)  (intracellular)
   Genes: SDEG_0843

2. Acetyl-CoA:acetyl-CoA C-acetyltransferase, EC 2.3.1.16, 2.3.1.9
   CoA + acetoacetyl-CoA(4-) <=> 2 acetyl-CoA(4-)  (intracellular)
   Genes: SDEG_0561 or SDEG_1700

3. acetyl-CoA:propanoyl-CoA 2-C-acetyltransferase, EC 2.3.1.16, 2.3.1.9
   CoA + 2-methylacetoacetyl-CoA(4-) <=> acetyl-CoA(4-) + propionyl-CoA(4-)  (intracellular)
   Genes: SDEG_1597

4. L-Isoleucine:oxygen oxidoreductase (deaminating), EC 1.4.3.2
   H2O + L-isoleucine zwitterion + dioxygen <=> NH4(+) + hydrogen peroxide + (S)-3-methyl-2-oxovalerate  (intracellular)
   Genes: SDEG_1170

5. L-Isoleucine:2-oxoglutarate aminotransferase, EC 2.6.1.42, 2.6.1.67
   2-oxoglutarate + L-isoleucine zwitterion <=> (S)-3-methyl-2-oxovalerate + L-glutamate  (intracellular)
   Genes: SDEG_1170

6. R07603, EC 1.2.4.4
   2 H(+) + (S)-3-methyl-2-oxovalerate + Thiamine diphosphate <=> CO(2) + 2-Methyl-1-hydroxybutyl-TPP  (intracellular)
   Genes: SDEG_1246

7. R07604, EC 1.2.4.4
   H(+) + [Dihydrolipoyllysine-residue (2-methylpropanoyl)transferase] S-(2-methylbutanoyl)dihydrolipoyllysine + Thiamine diphosphate <=> 2-Methyl-1-hydroxybutyl-TPP + Enzyme N6-(lipoyl)lysine  (intracellular)
   Genes: SDEG_1246

8. enzyme N6-(dihydrolipoyl)lysine:NAD+ oxidoreductase, EC 1.8.1.4
   H(+) + NADH(2-) + Enzyme N6-(lipoyl)lysine <=> dihydrolipoylprotein + NAD(+)  (intracellular)
   Genes: SDEG_1246 or SDEG_1248 or SDEG_1249 or SDEG_1250

9. (S)-2-methylbutanoyl-CoA:enzyme N6-(dihydrolipoyl)lysine S-(2-methylbutanoyl)transferase, EC 2.3.1.168
   dihydrolipoylprotein + 2-methylbutanoyl-CoA <=> CoA + [Dihydrolipoyllysine-residue (2-methylpropanoyl)transferase] S-(2-methylbutanoyl)dihydrolipoyllysine  (intracellular)
   Genes: SDEG_1246

10. L-leucine:NAD+ oxidoreductase (deaminating), EC 1.4.1.9
   H(+) + NADH(2-) + NH4(+) + 4-methyl-2-oxopentanoate <=> L-leucine zwitterion + H2O + NAD(+)  (intracellular)
   Genes: SDEG_1170

11. L-Leucine:2-oxoglutarate aminotransferase, EC 2.6.1.42, 2.6.1.6, 2.6.1.67
   4-methyl-2-oxopentanoate + L-glutamate <=> L-leucine zwitterion + 2-oxoglutarate  (intracellular)
   Genes: SDEG_1170

12. L-Valine:2-oxoglutarate aminotransferase, EC 2.6.1.42, 2.6.1.6
   3-methyl-2-oxobutanoate + L-glutamate <=> L-valine zwitterion + 2-oxoglutarate  (intracellular)
   Genes: SDEG_1170 or SDEG_1849

13. L-Valine:NAD+ oxidoreductase(deaminating), EC 1.4.1.23, 1.4.1.9
   H(+) + NADH(2-) + NH4(+) + 3-methyl-2-oxobutanoate <=> L-valine zwitterion + H2O + NAD(+)  (intracellular)
   Genes: SDEG_1170 or SDEG_1849